Cardiolipin Biosynthesis CL(18:2(9Z,12Z)/22:5(7Z,10Z,13Z,16Z,19Z)/18:1(9Z)/16:1(9Z)) (SMP0659257)

Organism: Rattus norvegicus
Category: Metabolite Pathway / Metabolic
Propagated by homology from SMP02

Summary
Cardiolipin (CL) is an important component of the inner mitochondrial membrane where it constitutes about 20% of the total lipid composition. It is essential for the optimal function of numerous enzymes that are involved in mitochondrial energy metabolism (Wikipedia). Cardiolipin biosynthesis occurs mainly in the mitochondria, but there also exists an alternative synthesis route for CDP-diacylglycerol that takes place in the endoplasmic reticulum. This second route may supplement this pathway. All membrane-localized enzymes are coloured dark green in the image. First, dihydroxyacetone phosphate (or glycerone phosphate) from glycolysis is used by the cytosolic enzyme glycerol-3-phosphate dehydrogenase [NAD(+)] to synthesize sn-glycerol 3-phosphate. Second, the mitochondrial outer membrane enzyme glycerol-3-phosphate acyltransferase esterifies an acyl-group to the sn-1 position of sn-glycerol 3-phosphate to form 1-acyl-sn-glycerol 3-phosphate (lysophosphatidic acid or LPA). Third, the enzyme 1-acyl-sn-glycerol-3-phosphate acyltransferase converts LPA into phosphatidic acid (PA or 1,2-diacyl-sn-glycerol 3-phosphate) by esterifying an acyl-group to the sn-2 position of the glycerol backbone. PA is then transferred to the inner mitochondrial membrane to continue cardiolipin synthesis. Fourth, magnesium-dependent phosphatidate cytidylyltransferase catalyzes the conversion of PA into CDP-diacylglycerol. Fifth, CDP-diacylglycerol--glycerol-3-phosphate 3-phosphatidyltransferase synthesizes phosphatidylglycerophosphate (PGP). Sixth, phosphatidylglycerophosphatase and protein-tyrosine phosphatase dephosphorylates PGP to form phosphatidylglycerol (PG). Last, cardiolipin synthase catalyzes the synthesis of cardiolipin by transferring a phosphatidyl group from a second CDP-diacylglycerol to PG. It requires a divalent metal cation cofactor.

References
PMID 15057822, PMID 22673903, PMID 15489334, PMID 15632090